Akkermansia (TobyL98/RP2_gutFBA): Glycine, serine, alanine and threonine metabolism
Organism: Akkermansia muciniphila ATCC BAA-835
19 reactions and 17 genes.

- ATP + L-aspartate(1-) -> ADP + 4-Phospho-L-aspartate in the cytosol. aspartate kinase, irreversible, encoded by 349741.23.peg.2334.
- NADP+ + phosphate + L-Aspartate 4-semialdehyde <-> H+ + NADPH + 4-Phospho-L-aspartate in the cytosol. aspartate-semialdehyde dehydrogenase (EC 1.2.1.11), encoded by 349741.23.peg.1493.
- NAD+ + L-homoserine <-> H+ + NADH + L-Aspartate 4-semialdehyde in the cytosol. homoserine dehydrogenase (NADH), encoded by 349741.23.peg.2333.
- NADP+ + L-homoserine <-> H+ + NADPH + L-Aspartate 4-semialdehyde in the cytosol. homoserine dehydrogenase (NADPH) (EC 1.1.1.3), encoded by 349741.23.peg.2333.
- ATP + L-homoserine -> H+ + ADP + O-phosphonato-L-homoserine(2-) in the cytosol. homoserine kinase (EC 2.7.1.39), encoded by 349741.23.peg.1409.
- H2O + O-phosphonato-L-homoserine(2-) -> phosphate + L-threonine in the cytosol. threonine synthase (EC 4.2.3.1), no gene assigned.
- L-threonine <-> acetaldehyde + Glycine in the cytosol. Threonine Aldolase, encoded by 349741.23.peg.1373.
- H+ + Glycine + Lipoylprotein -> CO2 + S-Aminomethyldihydrolipoylprotein in the cytosol. glycine-cleavage complex (EC 1.4.4.2), encoded by 349741.23.peg.517.
- 5,6,7,8-Tetrahydrofolate + S-Aminomethyldihydrolipoylprotein -> Ammonium + Dihydrolipolprotein + 5,10-Methylenetetrahydrofolate in the cytosol. glycine cleavage complex (EC 2.1.2.10), encoded by 349741.23.peg.516 and 349741.23.peg.515.
- NAD+ + Dihydrolipolprotein -> H+ + NADH + Lipoylprotein in the cytosol. glycine-cleavage complex (EC 1.8.1.4), encoded by 349741.23.peg.1999 or (349741.23.peg.516) or (349741.23.peg.516 and 349741.23.peg.517).
- 5,6,7,8-Tetrahydrofolate + L-serine <-> H2O + Glycine + 5,10-Methylenetetrahydrofolate in the cytosol. glycine hydroxymethyltransferase, reversible (EC 2.1.2.1), encoded by 349741.23.peg.1932.
- Acetyl-CoA + Glycine <-> CoA + L-2-amino-3-oxobutanoic acid in the cytosol. glycine C-acetyltransferase (EC 2.3.1.29, 2.3.1.37), encoded by 349741.23.peg.98.
- H+ + L-2-amino-3-oxobutanoic acid -> CO2 + ammonioacetone in the cytosol. L-2-amino-3-oxobutanoate decarboxylation (spontaneous) (EC 1.1.1.381), no gene assigned.
- NAD+ + L-threonine -> H+ + NADH + L-2-amino-3-oxobutanoic acid in the cytosol. L-threonine dehydrogenase (EC 1.1.1.103), encoded by 349741.23.peg.278.
- L-threonine -> 2-Oxobutanoate + Ammonium in the cytosol. L-threonine deaminase (EC 4.3.1.19), encoded by 349741.6.peg.661.
- NAD+ + 3-Phospho-D-glycerate <-> H+ + NADH + 3-phosphonatooxypyruvate(3-) in the cytosol. 3-Phospho-D-glycerateNAD+ 2-oxidoreductase, encoded by 349741.23.peg.828.
- L-glutamate(1-) + 3-phosphonatooxypyruvate(3-) -> 2-Oxoglutarate + O-Phospho-L-serine in the cytosol. phosphoserine transaminase (EC 2.6.1.52), no gene assigned.
- H2O + O-Phospho-L-serine -> phosphate + L-serine in the cytosol. phosphoserine phosphatase (L-serine) (EC 3.1.3.3), encoded by 349741.6.peg.1091 or 349741.23.peg.503.
- pyruvate + L-serine <-> L-alanine + 3-hydroxypyruvate in the cytosol. serine-pyruvate aminotransferase (EC 2.6.1.51), encoded by 349741.23.peg.825.

Genes: 349741.23.peg.1493, 349741.23.peg.2334, 349741.23.peg.517, 349741.23.peg.516, 349741.23.peg.515, 349741.23.peg.1999, 349741.23.peg.1932, 349741.23.peg.98, 349741.23.peg.2333, 349741.23.peg.1409, 349741.23.peg.828, 349741.6.peg.1091, 349741.23.peg.503, 349741.23.peg.825, 349741.23.peg.1373, 349741.23.peg.278, 349741.6.peg.661